Fatty Acid Biosynthesis (SMP0426188)

Organism: Bacteroides fragilis 3_1_12
Category: Metabolite Pathway / Metabolic
Propagated by homology from SMP0000919

Summary:
The fatty acid biosynthesis starts from acetyl-CoA reacting either with a holo-[acp] through a 3-oxoacyl-[acp] synthase 3 resulting in an acetyl-[acp] or react with hydrogen carbonate through an ATP driven acetyl-CoA carboxylase resulting in a malonyl-CoA. Malonyl-CoA reacts with a holo-acp] through a malonyl-CoA-ACP transacylase resulting in a malonyl-[acp]. This compound can react with a KASI protein resulting in an acetyl-[acp]. A malonyl-[acp] can also react with an acetyl-[acp] through KASI and KASII or with acetyl-CoA through a beta-ketoacyl-ACP synthase to produce an acetoacetyl-[acp]. An acetoacetyl-[acp] is also known as a 3-oxoacyl-[acp]. A 3-oxoacyl-[acp] is reduced through a NDPH mediated 3-oxoacyl-[acp] reductase resulting in a (3R)-3-hydroxyacyl-[acp] (R3 hydroxydecanoyl-[acp]) which can either join the fatty acid metabolism, be dehydrated by an 3R-hydroxymyristoyl-[acp] dehydratase to produce a trans-2-enoyl-[acp] or be dehydrated by a hydroxydecanoyl-[acp] to produce a trans-delta2 decenoyl-[acp]. Trans-2-enoyl-[acp] is reduced by a NADH driven enoyl-[acp] reductase resulting in a 2,3,4-saturated fatty acyl-[acp]. This product then reacts with malonyl-[acp] through KASI and KASII resulting in a holo-acyl carrier protein and a 3- oxoacyl-[acp]. Trans-delta2 decenoyl-[acp] reacts with a 3-hydroxydecanoyl-[acp] dehydrase producing a cis-delta 3-decenoyl-ACP. This product then reacts with KASI to produce a 3-oxo-cis-delta5-dodecenoyl-[acp], which in turn is reduced by a NADPH driven 3-oxoacyl-[acp] resulting in a 3R-hydroxy cis delta5-dodecenoyl-acp. This product is dehydrated by a (3R)-hydroxymyristoyl-[acp] dehydratase resulting in a trans-delta 3- cis-delta 5-dodecenoyl-[acp] which in turn is reduced by a NADH driven enoyl-[acp] reductase resulting in a cis-delta5-dodecenoyl-acp which becomes a metabolite of fatty acid metabolism